One subsystem of 77095.0 (lanl/friendlyNets), a genome-scale metabolic model of Segatella bryantii: 16 reactions and 11 genes.
The model file names no subsystems; reactions are grouped by the subsystem or pathway that their identifiers have in BiGG, VMH, KEGG or MetaCyc, so a group may be only a fragment of its pathway.

reaction | equation | compartment | EC | gene rule | PMID
ATP:L-glutamate 5-phosphotransferase | L-Glutamate + ATP -> L-Glutamyl 5-phosphate + ADP | cytosol | 2.7.2.11 | UKK76128.1 | -
L-glutamate-5-semialdehyde:NADP+ 5-oxidoreductase (phosphorylating) | NADPH + H+ + L-Glutamyl 5-phosphate -> L-Glutamate5-semialdehyde + NADP + Phosphate | cytosol | 1.2.1.41 | UKK76129.1 | -
L-glutamate 5-semialdehyde dehydratase (spontaneous) | L-Glutamate5-semialdehyde -> H2O + H+ + 1-Pyrroline-5-carboxylate | cytosol | - | - | -
L-Proline:NADP+ 5-oxidoreductase | NADP + L-Proline <-> 1-Pyrroline-5-carboxylate + NADPH + 2 H+ | cytosol | 1.5.1.2 | UKK76125.1 | -
L-Proline:NAD+ 5-oxidoreductase | NAD + L-Proline <-> NADH + 2 H+ + 1-Pyrroline-5-carboxylate | cytosol | 1.5.1.2 | UKK76125.1 | -
L-Ornithine:2-oxo-acid aminotransferase | L-Glutamate + L-Glutamate5-semialdehyde -> 2-Oxoglutarate + Ornithine | cytosol | 2.6.1.13 | - | -
L-ornithine carboxy-lyase (putrescine-forming) | Ornithine + H+ -> CO2 + Putrescine | cytosol | 4.1.1.17 | - | -
carboxyspermidine:NADP+ oxidoreductase | NADPH + H+ + Putrescine + L-Aspartate4-semialdehyde <-> H2O + NADP + (2S)-2-amino-5-[(3-aminopropyl)amino]pentanoate | cytosol | 1.5.1.-, 1.5.1.43 | UKK75852.1 | -
carboxyspermidine carboxy-lyase (spermidine-forming) | (2S)-2-amino-5-[(3-aminopropyl)amino]pentanoate + H+ -> Spermidine + CO2 | cytosol | 4.1.1.-, 4.1.1.96 | UKK77153.1 | -
Carbamoyl-phosphate:L-ornithine carbamoyltransferase | Ornithine + Carbamoylphosphate -> Phosphate + H+ + Citrulline | cytosol | 2.1.3.3 | - | -
Acetyl-CoA:L-glutamate N-acetyltransferase | Acetyl-CoA + L-Glutamate -> N-Acetyl-L-glutamate + CoA + H+ | cytosol | 2.3.1.1 | UKK75890.1 | -
carbamoyl-phosphate:N2-succinyl-L-ornithine carbamoyltransferase | Carbamoylphosphate + N2-Succinyl-L-ornithine + H+ -> N-Succinyl-L-citrulline + Phosphate | cytosol | 2.1.3.11 | UKK76130.1 | -
L-arginine carboxy-lyase (agmatine-forming) | L-Arginine + H+ -> Agmatine + CO2 | cytosol | 4.1.1.19 | UKK76206.1 | -
Agmatine iminohydrolase | H2O + Agmatine -> NH3 + N-Carbamoylputrescine | cytosol | 3.5.3.12 | UKK75633.1 | -
N-Carbamoylputrescine amidohydrolase | N-Carbamoylputrescine + H2O + 2 H+ -> Putrescine + CO2 + NH3 | cytosol | 3.5.1.53 | UKK75634.1 | -
N-acetyl-L-glutamate-5-semialdehyde:NADP+ 5-oxidoreductase (phosphrylating) | n-acetylglutamyl-phosphate + NADPH + H+ -> 2-Acetamido-5-oxopentanoate + NADP + Phosphate | cytosol | 1.2.1.38 | UKK76123.1 | -

Genes: UKK76128.1, UKK75890.1, UKK76130.1, UKK76206.1, UKK76125.1, UKK75634.1, UKK76129.1, UKK76123.1, UKK75633.1, UKK77153.1, UKK75852.1

Subsystem: Arginine and proline metabolism